UDP-N-acetylmuramoyl-pentapeptide biosynthesis III (meso-diaminopimelate containing) in an organism or community that the file does not name
Subsystem of CAG-269_sp944387495 (ParkinsonLab/Chicken_microbiome), a genome-scale metabolic model of an organism or community that the file does not name. It holds 8 reactions and 8 genes.

- UDP-N-acetylglucosamine + Phosphoenolpyruvate => Phosphate + UDP-N-acetylglucosamine enolpyruvate in the cytosol. Phosphoenolpyruvate:UDP-N-acetyl-D-glucosamine 1-carboxyvinyl-transferase (EC 2.5.1.7), encoded by k141_226_4592_3342 or k141_353_6768_5743.
- H+ + NADH + UDP-N-acetylglucosamine enolpyruvate => NAD + UDP-MurNAc in the cytosol. UDP-N-acetylmuramate:NADP+ oxidoreductase (EC 1.3.1.98, 1.1.1.158), encoded by k141_206_1002_1844.
- ATP + L-Alanine + UDP-MurNAc => Phosphate + H+ + ADP + UDP-N-acetylmuramoyl-L-alanine in the cytosol. UDP-N-acetylmuramate:L-alanine ligase (ADP-forming) (EC 6.3.2.8), encoded by k141_444_5224_6588.
- H+ + NADPH + UDP-N-acetylglucosamine enolpyruvate => NADP + UDP-MurNAc in the cytosol. UDP-N-acetylmuramate:NADP+ oxidoreductase (EC 1.3.1.98, 1.1.1.158), encoded by k141_206_1002_1844.
- ATP + 2 D-Alanine => Phosphate + H+ + ADP + Ala-Ala in the cytosol. D-AlanineD-Alanine ligase (ADP-forming) (EC 6.3.2.4), encoded by k141_307_6641_7657.
- ATP + Ala-Ala + UDP-N-acetylmuramoyl-L-alanyl-D-glutamyl-L-lysine => Phosphate + H+ + ADP + UDP-N-acetylmuramoyl-L-alanyl-D-glutamyl-L-lysyl-D-alanyl-D-alanine in the cytosol. UDP-N-acetylmuramoyl-L-alanyl-D-glutamyl-L-lysine:alanyl-D-alanine ligase (ADP-forming) (EC 6.3.2.10), encoded by k141_307_5233_6387.
- ATP + Ala-Ala + UDP-N-acetylmuramoyl-L-alanyl-D-gamma-glutamyl-meso-2-6-diaminopimelate => Phosphate + H+ + ADP + UDP-N-acetylmuramoyl-L-alanyl-D-glutamyl-6-carboxy-L-lysyl-D-alanyl- D-alanine in the cytosol. UDP-N-acetylmuramoyl-L-alanyl-D-glutamyl-meso-2,6-diaminoheptanedioate:D-alanyl-D-alanine ligase(ADP-forming) (EC 6.3.2.10), encoded by k141_307_5233_6387.
- ATP + meso-2,6-Diaminopimelate + UDP-N-acetylmuramoyl-L-alanyl-D-glutamate => Phosphate + H+ + ADP + UDP-N-acetylmuramoyl-L-alanyl-D-gamma-glutamyl-meso-2-6-diaminopimelate in the cytosol. UDP-N-acetylmuramoyl-L-alanyl-D-glutamate:(L)-meso-2,6-diaminoheptanedioate gamma-ligase (ADP-forming) (EC 6.3.2.13), encoded by k141_45_1971_3401 or k141_478_654_2045.